Phenylalanine metabolism in Sphingomonas sp. Leaf34
Subsystem of Sphingomonas sp. Leaf34 (dtriadis/ModelSEEDpy), a genome-scale metabolic model of Sphingomonas sp. Leaf34. It holds 7 reactions and 11 genes.
The model file names no subsystems; reactions are grouped by the subsystem or pathway that their identifiers have in BiGG, VMH, KEGG or MetaCyc, so a group may be only a fragment of its pathway.

1. acetaldehyde:NAD+ oxidoreductase (CoA-acetylating), EC 1.2.1.10
   NAD + CoA + Acetaldehyde ⇌ NADH + Acetyl-CoA + H+  (cytosol)
   Genes: ASF00_RS06175 or ASF00_RS08780 or ASF00_RS11195 or ASF00_RS14880

2. L-Phenylalanine,tetrahydrobiopterin:oxygen oxidoreductase (4-hydroxylating), EC 1.14.16.1
   O2 + L-Phenylalanine + Tetrahydrobiopterin → H2O + L-Tyrosine + Dihydrobiopterin  (cytosol)
   Genes: ASF00_RS10290

3. 2-Hydroxy-6-oxonona-2,4-diene-1,9-dioate succinylhydrolase, EC 3.7.1.-, 3.7.1.14
   H2O + 2-Hydroxy-6-oxonona-2,4-diene-1,9-dioate → Succinate + H+ + Oxopent-4-enoate  (cytosol)
   Genes: ASF00_RS00280

4. 2-oxopent-4-enoate hydratase, EC 4.2.1.80
   H2O + Oxopent-4-enoate → 4-Hydroxy-2-oxovalerate  (cytosol)
   Genes: ASF00_RS05760

5. 2-hydroxy-6-ketononotrienedioate hydrolase, EC 3.7.1.-, 3.7.1.14
   H2O + 2-Hydroxy-6-ketononatrienedioate → H+ + Fumarate + Oxopent-4-enoate  (cytosol)
   Genes: ASF00_RS00280

6. L-Phenylalanine:2-oxoglutarate aminotransferase, EC 2.6.1.1, 2.6.1.5, 2.6.1.57
   2-Oxoglutarate + L-Phenylalanine ⇌ L-Glutamate + Phenylpyruvate  (cytosol)
   Genes: ASF00_RS03595 or ASF00_RS16640 or ASF00_RS04885 or ASF00_RS04885

7. Phenylpyruvate:oxygen oxidoreductase (hydroxylating,decarboxylating), EC 1.13.11.27
   O2 + Phenylpyruvate → CO2 + 2-Hydroxyphenylacetate  (cytosol)
   Genes: ASF00_RS08580